Transport, ABC system in Helicobacter typhlonius
Subsystem of Helicobacter typhlonius ATCC BAA 367 (ModelSEED/AGORA2_models), a genome-scale metabolic model of Helicobacter typhlonius. It holds 8 reactions.
The model file names no subsystems; reactions are grouped by the subsystem or pathway that their identifiers have in BiGG, VMH, KEGG or MetaCyc, so a group may be only a fragment of its pathway.

1. L-alanyl-L-glutamate transport via ABC system, periplasmatic (ALAGLUabcpp)
   L-alanyl-L-glutamate [periplasm] + ATP [cytoplasm] + H2O [cytoplasm] -> ADP [cytoplasm] + L-alanyl-L-glutamate [cytoplasm] + H+ [cytoplasm] + phosphate [cytoplasm]

2. L-alanyl-L-histidine transport via ABC system, periplasmatic (ALAHISabcpp)
   L-alanyl-L-histidine [periplasm] + ATP [cytoplasm] + H2O [cytoplasm] -> ADP [cytoplasm] + L-alanyl-L-histidine [cytoplasm] + H+ [cytoplasm] + phosphate [cytoplasm]

3. L-alanyl-L-leucine transport via ABC system, periplasmatic (ALALEUabcpp)
   L-alanyl-L-leucine [periplasm] + ATP [cytoplasm] + H2O [cytoplasm] -> ADP [cytoplasm] + L-alanyl-L-leucine [cytoplasm] + H+ [cytoplasm] + phosphate [cytoplasm]

4. L-alanyl-L-threonine transport via ABC system, periplasmatic (ALATHRabcpp)
   L-alanyl-L-threonine [periplasm] + ATP [cytoplasm] + H2O [cytoplasm] -> ADP [cytoplasm] + L-alanyl-L-threonine [cytoplasm] + H+ [cytoplasm] + phosphate [cytoplasm]

5. Glycyl-L-glutamine transport via ABC system, periplasmatic (GLYGLNabcpp)
   ATP [cytoplasm] + Glycyl-L-glutamine [periplasm] + H2O [cytoplasm] -> ADP [cytoplasm] + Glycyl-L-glutamine [cytoplasm] + H+ [cytoplasm] + phosphate [cytoplasm]

6. Glycyl-L-glutamate transport via ABC system, periplasmatic (GLYGLUabcpp)
   ATP [cytoplasm] + Glycyl-L-glutamate [periplasm] + H2O [cytoplasm] -> ADP [cytoplasm] + Glycyl-L-glutamate [cytoplasm] + H+ [cytoplasm] + phosphate [cytoplasm]

7. Glycyl-L-methionine transport via ABC system, periplasmatic (GLYMETabcpp)
   ATP [cytoplasm] + Glycyl-L-methionine [periplasm] + H2O [cytoplasm] -> ADP [cytoplasm] + Glycyl-L-methionine [cytoplasm] + H+ [cytoplasm] + phosphate [cytoplasm]

8. Glycyl-L-phenylalanine transport via ABC system, periplasmatic (GLYPHEabcpp)
   ATP [cytoplasm] + Glycylphenylalanine [periplasm] + H2O [cytoplasm] -> ADP [cytoplasm] + Glycylphenylalanine [cytoplasm] + H+ [cytoplasm] + phosphate [cytoplasm]